Aminosugar metabolism in Bacillus toyonensis HuB4 10
Subsystem of AGORA2 Bacillus toyonensis HuB4 10, a genome-scale metabolic model of Bacillus toyonensis HuB4 10, version 2.01. It holds 12 reactions and 15 genes.

reaction | equation | compartment | EC | gene rule | PMID
N-Acetylglucosamine Kinase | N-acetyl-D-glucosamine + ATP -> N-acetyl-D-glucosamine 6-phosphate(2-) + ADP + H+ | cytosol | 2.7.1.59 | - | -
N-Acetylglucosamine-6-Phosphate Deacetylase | N-acetyl-D-glucosamine 6-phosphate(2-) + H2O -> Acetate + D-Glucosamine 6-phosphate | cytosol | 3.5.1.25 | Bacillus_toyonensis_HuB4_10__.RAST.CDS.3331 | -
Glucosamine-6-Phosphate Deaminase | D-Glucosamine 6-phosphate + H2O -> D-Fructose 6-phosphate + Ammonium | cytosol | 3.5.99.6 | Bacillus_toyonensis_HuB4_10__.RAST.CDS.3330 | -
Glutamine-Fructose-6-Phosphate Transaminase | D-Fructose 6-phosphate + L-glutamine -> D-Glucosamine 6-phosphate + L-glutamate | cytosol | 2.6.1.16 | 1053210.3.5241.peg | -
CDPglucose 4,6-hydro-lyase | CDPglucose -> CDP-4-dehydro-6-deoxy-D-glucose + H2O | cytosol | 4.2.1.45 | Bacillus_toyonensis_HuB4_10__.RAST.CDS.2593 | -
UDP-N-Acetylglucosamine Diphosphorylase | N-Acetyl-D-glucosamine 1-phosphate + H+ + UTP -> Diphosphate + UDP-N-acetyl-alpha-D-glucosamine(2-) | cytosol | 2.7.7.23 | 1053210.3.4716_5_4.peg | -
UDP-N-acetylglucosamine 2-epimerase | UDP-N-acetyl-alpha-D-glucosamine(2-) <-> UDP-N-acetyl-D-mannosamine | cytosol | 5.1.3.14 | Bacillus_toyonensis_HuB4_10__.RAST.CDS.4439 | -
beta-1,4-N-acetylmannosaminyltransferase | UDP-N-acetyl-D-mannosamine + Undecaprenyl diphospho N-acetyl-glucosamine <-> N-Acetyl-beta-D-mannosaminyl-1,4-N-acetyl-D- glucosaminyldiphosphoundecaprenol + H+ + UDP | cytosol | 2.4.1.187 | Bacillus_toyonensis_HuB4_10__.RAST.CDS.4665 | -
UDP-N-acetyl-D-glucosamine 2-epimerase (Hydrolysis) | H2O + UDP-N-acetyl-alpha-D-glucosamine(2-) <-> N-acetyl-D-mannosamine + H+ + UDP | cytosol | 3.2.1.183, 5.1.3.14, 5.1.3.7 | Bacillus_toyonensis_HuB4_10__.RAST.CDS.4439 | -
N-Acetyl-D-Mannosamine Kinase | N-acetyl-D-mannosamine + ATP -> N-acetyl-D-mannosamine 6-phosphate(2-) + ADP + H+ | cytosol | 2.7.1.60 | Bacillus_toyonensis_HuB4_10__.RAST.CDS.5066 | -
UDP-N-Acetylglucosamine 4-Epimerase | UDP-N-acetyl-alpha-D-glucosamine(2-) <-> UDP-N-acetyl-D-galactosamine(2-) | cytosol | 5.1.3.7 | Bacillus_toyonensis_HuB4_10__.RAST.CDS.4501 or Bacillus_toyonensis_HuB4_10__.RAST.CDS.2595 or Bacillus_toyonensis_HuB4_10__.RAST.CDS.5205 or Bacillus_toyonensis_HuB4_10__.RAST.CDS.4695 or Bacillus_toyonensis_HuB4_10__.RAST.CDS.4508 | -
UDP-N-acetylglucosamine 1-carboxyvinyltransferase (EC 2.5.1.7) | Phosphoenolpyruvate + UDP-N-acetyl-alpha-D-glucosamine(2-) <-> phosphate + UDP-N-acetyl-3-O-(1-carboxyvinyl)-D-glucosamine | cytosol | 2.5.1.7 | Bacillus_toyonensis_HuB4_10__.RAST.CDS.4579 or Bacillus_toyonensis_HuB4_10__.RAST.CDS.4529 | -

Genes: Bacillus_toyonensis_HuB4_10__.RAST.CDS.3331, Bacillus_toyonensis_HuB4_10__.RAST.CDS.5066, Bacillus_toyonensis_HuB4_10__.RAST.CDS.2593, Bacillus_toyonensis_HuB4_10__.RAST.CDS.3330, 1053210.3.5241.peg, Bacillus_toyonensis_HuB4_10__.RAST.CDS.4665, Bacillus_toyonensis_HuB4_10__.RAST.CDS.4439, Bacillus_toyonensis_HuB4_10__.RAST.CDS.4501, Bacillus_toyonensis_HuB4_10__.RAST.CDS.2595, Bacillus_toyonensis_HuB4_10__.RAST.CDS.5205, Bacillus_toyonensis_HuB4_10__.RAST.CDS.4695, Bacillus_toyonensis_HuB4_10__.RAST.CDS.4508, Bacillus_toyonensis_HuB4_10__.RAST.CDS.4579, Bacillus_toyonensis_HuB4_10__.RAST.CDS.4529, 1053210.3.4716_5_4.peg